Model Exported from COBRA Toolbox (hongzhonglu/yeast_GEM_multi_omics_analysis): Transport [erm, er]
Organism: Saccharomyces cerevisiae S288C
4 reactions.

- lignoceric acid (s_2869) <=> lignoceric acid (s_1085) in the cytoplasm. lignoceric acid transport, ER membrane-ER, no gene assigned.
- cerotic acid (s_2870) <=> cerotic acid (s_0507) in the cytoplasm. cerotic acid transport, ER membrane-ER, no gene assigned.
- ergosterol (s_0667) <=> ergosterol (s_3441) in the cytoplasm. ergosterol transport, ER-ER membrane, no gene assigned.
- phosphate (s_1323) => phosphate (s_2966) in the cytoplasm. phosphate transport, ER-ER membrane, no gene assigned.